Pyruvate metabolism in Ligilactobacillus salivarius NIAS840
Subsystem of Lactobacillus salivarius NIAS840 (Tjmoutinho/Lactobacillus), a genome-scale metabolic model of Ligilactobacillus salivarius NIAS840. It holds 9 reactions and 13 genes.
The model file names no subsystems; reactions are grouped by the subsystem or pathway that their identifiers have in BiGG, VMH, KEGG or MetaCyc, so a group may be only a fragment of its pathway.

1. (R)-Lactate:ferricytochrome-c 2-oxidoreductase (rxn00146_c), EC 1.1.2.4
   2 Cytochrome c3+ + D-Lactate <-> Pyruvate + 2 H+ + 2 Cytochrome c2+  (cytosol)
   Genes: 1029822_._3_._peg_._1789 or 1029822_._3_._peg_._206 or 1029822_._3_._peg_._47

2. Pyruvate:oxygen 2-oxidoreductase (phosphorylating) (rxn00152_c), EC 1.2.3.3
   O2 + Phosphate + Pyruvate + H+ -> CO2 + H2O2 + Acetylphosphate  (cytosol)
   Genes: 1029822_._3_._peg_._365 or 1029822_._3_._peg_._718

3. Acetyl phosphate phosphohydrolase (rxn00227_c), EC 3.6.1.7
   H2O + Acetylphosphate -> Phosphate + Acetate + H+  (cytosol)
   Genes: 1029822_._3_._peg_._926

4. (R)-Lactate:NAD+ oxidoreductase (rxn00500_c), EC 1.1.1.28
   NAD + D-Lactate <-> NADH + Pyruvate + H+  (cytosol)
   Genes: (1029822_._3_._peg_._1789 or 1029822_._3_._peg_._206 or 1029822_._3_._peg_._47) or (1029822_._3_._peg_._1789 or 1029822_._3_._peg_._206 or 1029822_._3_._peg_._47)

5. (S)-Lactate:ferricytochrome-c 2-oxidoreductase (rxn00145_c), EC 1.1.2.3
   2 Cytochrome c3+ + L-Lactate <-> Pyruvate + 2 H+ + 2 Cytochrome c2+  (cytosol)
   Genes: 1029822_._3_._peg_._1099 or 1029822_._3_._peg_._356 or 1029822_._3_._peg_._573

6. Acetyl-CoA:formate C-acetyltransferase (rxn00157_c), EC 2.3.1.54
   Acetyl-CoA + Formate <-> CoA + Pyruvate  (cytosol)
   Genes: 1029822_._3_._peg_._1772 or 1029822_._3_._peg_._1771

7. oxaloacetate carboxy-lyase (pyruvate-forming) (rxn00162_c), EC 1.1.1.38, 1.1.1.40, 4.1.1.112
   Oxaloacetate + H+ -> CO2 + Pyruvate  (cytosol)
   Genes: 1029822_._3_._peg_._1133

8. (S)-malate:NAD+ oxidoreductase (decarboxylating) (rxn00159_c), EC 1.1.1.38, 1.1.1.39
   NAD + L-Malate -> NADH + CO2 + Pyruvate  (cytosol)
   Genes: 1029822_._3_._peg_._295

9. 2-Oxopropanal:NADP+ oxidoreductase (rxn00150_c), EC 1.2.1.49
   H2O + NADP + 2-Oxopropanal -> NADPH + Pyruvate + 2 H+  (cytosol)